AGORA2 Mycobacterium abscessus 5S 0421: Peptide metabolism
Organism: Mycobacterium abscessus 5S 0421
18 reactions and 6 genes.
Reactions are grouped by the subsystem they have in other AGORA2 strains.

1. Hydrolysis of L-alanyl-L-aspartate (ALAASP1c), EC 3.4.11.23
   L-alanyl-L-aspartate + Water ⇌ L-alanine + L-aspartate  (cytoplasm)
   Genes: HK04_RS03320 or HK04_RS09360 or HK04_RS12790 or HK04_RS20040 or HK04_RS15845 or HK04_RS21515

2. Hydrolysis of L-alanyl-L-glutamine (ALAGLN1c), EC 3.4.11.23
   L-alanyl-L-glutamine + Water ⇌ L-alanine + L-glutamine  (cytoplasm)
   Genes: HK04_RS09360 or HK04_RS12790 or HK04_RS03320 or HK04_RS20040 or HK04_RS15845 or HK04_RS21515

3. Hydrolysis of L-alanyl-L-glutamate (ALAGLU1c), EC 3.4.11.23
   L-alanyl-L-glutamate + Water ⇌ L-alanine + L-glutamate  (cytoplasm)
   Genes: HK04_RS03320 or HK04_RS12790 or HK04_RS09360 or HK04_RS20040 or HK04_RS15845 or HK04_RS21515

4. Hydrolysis of L-alanylglycine (ALAGLY1c), EC 3.4.11.23
   L-alanylglycine + Water ⇌ L-alanine + Glycine  (cytoplasm)
   Genes: HK04_RS03320 or HK04_RS12790 or HK04_RS09360 or HK04_RS20040 or HK04_RS15845 or HK04_RS21515

5. Hydrolysis of L-alanyl-L-histidine (ALAHIS1c), EC 3.4.11.23
   L-alanyl-L-histidine + Water ⇌ L-alanine + L-histidine  (cytoplasm)
   Genes: HK04_RS03320 or HK04_RS12790 or HK04_RS09360 or HK04_RS20040 or HK04_RS15845 or HK04_RS21515

6. Hydrolysis of L-alanyl-L-leucine (ALALEU1c), EC 3.4.11.23
   L-alanyl-L-leucine + Water ⇌ L-alanine + L-leucine  (cytoplasm)
   Genes: HK04_RS12790 or HK04_RS09360 or HK04_RS03320 or HK04_RS20040 or HK04_RS15845 or HK04_RS21515

7. Hydrolysis of L-alanyl-L-threonine (ALATHR1c), EC 3.4.11.23
   L-alanyl-L-threonine + Water ⇌ L-alanine + L-threonine  (cytoplasm)
   Genes: HK04_RS03320 or HK04_RS12790 or HK04_RS09360 or HK04_RS20040 or HK04_RS15845 or HK04_RS21515

8. Hydrolysis of L-methionyl-L-alanine (METALA1c), EC 3.4.11.23
   Water + L-methionyl-L-alanine ⇌ L-alanine + L-methionine  (cytoplasm)
   Genes: HK04_RS09360 or HK04_RS12790 or HK04_RS03320 or HK04_RS20040 or HK04_RS15845 or HK04_RS21515

9. Hydrolysis of Glycyl-L-methionine (GLYMET1c), EC 3.4.11.23
   Glycyl-L-methionine + Water ⇌ Glycine + L-methionine  (cytoplasm)
   Genes: HK04_RS09360 or HK04_RS12790 or HK04_RS03320 or HK04_RS20040 or HK04_RS15845 or HK04_RS21515

10. Hydrolysis of Glycyl-L-asparagine (GLYASN1c), EC 3.4.11.23
   Glycyl-L-asparagine + Water ⇌ L-asparagine + Glycine  (cytoplasm)
   Genes: HK04_RS12790 or HK04_RS09360 or HK04_RS03320 or HK04_RS20040 or HK04_RS15845 or HK04_RS21515

11. Hydrolysis of Glycyl-L-aspartate (GLYASP1c), EC 3.4.11.23
   Glycyl-L-aspartate + Water ⇌ L-aspartate + Glycine  (cytoplasm)
   Genes: HK04_RS03320 or HK04_RS12790 or HK04_RS09360 or HK04_RS20040 or HK04_RS15845 or HK04_RS21515

12. Hydrolysis of Glycyl-L-glutamine (GLYGLN1c), EC 3.4.11.23
   Glycyl-L-glutamine + Water ⇌ L-glutamine + Glycine  (cytoplasm)
   Genes: HK04_RS09360 or HK04_RS12790 or HK04_RS03320 or HK04_RS20040 or HK04_RS15845 or HK04_RS21515

13. Hydrolysis of Glycyl-L-glutamate (GLYGLU1c), EC 3.4.11.23
   Glycyl-L-glutamate + Water ⇌ L-glutamate + Glycine  (cytoplasm)
   Genes: HK04_RS03320 or HK04_RS09360 or HK04_RS12790 or HK04_RS20040 or HK04_RS15845 or HK04_RS21515

14. Hydrolysis of Glycylleucine (GLYLEUHYDROc), EC 3.4.11.2
   Glycylleucine + Water ⇌ Glycine + L-leucine  (cytoplasm)
   Genes: HK04_RS03320 or HK04_RS09360 or HK04_RS12790 or HK04_RS20040 or HK04_RS15845 or HK04_RS21515

15. Hydrolysis of Glycylphenylalanine (GLYPHEHYc), EC 3.4.11.2
   Glycylphenylalanine + Water ⇌ Glycine + L-phenylalanine  (cytoplasm)
   Genes: HK04_RS03320 or HK04_RS12790 or HK04_RS09360 or HK04_RS20040 or HK04_RS15845 or HK04_RS21515

16. Hydrolysis of Prolylglycine (GLYPROPRO1c), EC 3.4.13.18
   Glycylproline + Water ⇌ Glycine + L-proline  (cytoplasm)
   Genes: HK04_RS03320 or HK04_RS09360 or HK04_RS12790 or HK04_RS20040 or HK04_RS15845 or HK04_RS21515

17. Hydrolysis of Glycyl-L-tyrosine (GLYTYR1c), EC 3.4.11.23
   Glycyl-L-tyrosine + Water ⇌ Glycine + L-tyrosine  (cytoplasm)
   Genes: HK04_RS03320 or HK04_RS09360 or HK04_RS12790 or HK04_RS20040 or HK04_RS15845 or HK04_RS21515

18. Gly-Cys aminopeptidase (AMPTASEGC)
   Gly-Cys + Water → L-cysteine + Glycine  (cytoplasm)
   Genes: HK04_RS03320 or HK04_RS12790 or HK04_RS09360 or HK04_RS20040 or HK04_RS15845 or HK04_RS21515